# Microbial metabolism in diverse environments - Acinetobacter seifertii (part 1 of 3)
KEGG pathway asei01120
Organism: Acinetobacter seifertii (Prokaryotes > Bacteria > other Gammaproteobacteria > Acinetobacter)
Projected from a reference pathway through KEGG orthologs, so not all of it need apply to this organism.
Class: Pathway map

[Benzoate degradation, benzoate => catechol / methylbenzoate => methylcatechol (module M00551, complete in this genome)]
(1) Benzoate <=> (1R,6S)-1,6-Dihydroxycyclohexa-2,4-diene-1-carboxylate. Benzoate + NADH + H+ + Oxygen <=> (1R,6S)-1,6-Dihydroxycyclohexa-2,4-diene-1-carboxylate + NAD+ (R05621, EC 1.14.12.10). Catalysed by benzoate/toluate 1,2-dioxygenase subunit alpha: benA (I8T81_13000); benzoate/toluate 1,2-dioxygenase subunit beta: benB (I8T81_13005); benzoate/toluate 1,2-dioxygenase reductase component: I8T81_13010.
(2) (1R,6S)-1,6-Dihydroxycyclohexa-2,4-diene-1-carboxylate <=> Catechol. (1R,6S)-1,6-Dihydroxycyclohexa-2,4-diene-1-carboxylate + NAD+ <=> Catechol + NADH + CO2 + H+ (R00813, EC 1.3.1.25). Catalysed by dihydroxycyclohexadiene carboxylate dehydrogenase: I8T81_13015.
(3) New starting compound: Toluate <=> cis-1,2-Dihydroxy-4-methylcyclohexa-3,5-diene-1-carboxylate. Toluate + Oxygen + NADH + H+ <=> cis-1,2-Dihydroxy-4-methylcyclohexa-3,5-diene-1-carboxylate + NAD+ (R05290, EC 1.14.12.-). Catalysed by benzoate/toluate 1,2-dioxygenase subunit alpha: benA; benzoate/toluate 1,2-dioxygenase subunit beta: benB; benzoate/toluate 1,2-dioxygenase reductase component: I8T81_13010.
(4) cis-1,2-Dihydroxy-4-methylcyclohexa-3,5-diene-1-carboxylate <=> 4-Methylcatechol. cis-1,2-Dihydroxy-4-methylcyclohexa-3,5-diene-1-carboxylate + NAD+ <=> 4-Methylcatechol + CO2 + NADH + H+ (R05292, EC 1.3.1.67). Catalysed by dihydroxycyclohexadiene carboxylate dehydrogenase: I8T81_13015.
(5) New starting compound: o-Toluate <=> 1,2-Dihydroxy-6-methylcyclohexa-3,5-dienecarboxylate. o-Toluate + Oxygen + NADH + H+ <=> 1,2-Dihydroxy-6-methylcyclohexa-3,5-dienecarboxylate + NAD+ (R05428, EC 1.14.12.-). Catalysed by benzoate/toluate 1,2-dioxygenase subunit alpha: benA; benzoate/toluate 1,2-dioxygenase subunit beta: benB; benzoate/toluate 1,2-dioxygenase reductase component: I8T81_13010.
(6) 1,2-Dihydroxy-6-methylcyclohexa-3,5-dienecarboxylate <=> 2,3-Dihydroxytoluene. 1,2-Dihydroxy-6-methylcyclohexa-3,5-dienecarboxylate + NAD+ <=> 2,3-Dihydroxytoluene + NADH + CO2 + H+ (R05314, EC 1.3.1.68). Catalysed by dihydroxycyclohexadiene carboxylate dehydrogenase: I8T81_13015.
(7) New starting compound: m-Methylbenzoate <=> 1,6-Dihydroxy-5-methylcyclohexa-2,4-dienecarboxylate. m-Methylbenzoate + NADH + Oxygen + H+ <=> 1,6-Dihydroxy-5-methylcyclohexa-2,4-dienecarboxylate + NAD+ (R05665, EC 1.14.12.-). Catalysed by benzoate/toluate 1,2-dioxygenase subunit alpha: benA; benzoate/toluate 1,2-dioxygenase subunit beta: benB; benzoate/toluate 1,2-dioxygenase reductase component: I8T81_13010.
(8) 1,6-Dihydroxy-5-methylcyclohexa-2,4-dienecarboxylate <=> 2,3-Dihydroxytoluene. 1,6-Dihydroxy-5-methylcyclohexa-2,4-dienecarboxylate + NAD+ <=> 2,3-Dihydroxytoluene + CO2 + NADH + H+ (R05309, EC 1.3.1.-). Catalysed by dihydroxycyclohexadiene carboxylate dehydrogenase: I8T81_13015.

[Methylcitrate cycle (module M00982, complete in this genome)]
(1) Oxaloacetate + Propanoyl-CoA <=> 2-Methylcitrate. 2-Methylcitrate + CoA <=> Propanoyl-CoA + Oxaloacetate + H2O (R00931, EC 2.3.3.5). Catalysed by 2-methylcitrate synthase: prpC (I8T81_18355).
(2) 2-Methylcitrate <=> 2-Methyl-trans-aconitate. 2-Methylcitrate <=> 2-Methyl-trans-aconitate + H2O (R11263, EC 4.2.1.117). Catalysed by 2-methylcitrate dehydratase (2-methyl-trans-aconitate forming): acnD (I8T81_18350).
(3) 2-Methyl-trans-aconitate <=> (Z)-But-2-ene-1,2,3-tricarboxylate (R11264, EC 5.3.3.-). Catalysed by 2-methylaconitate isomerase: prpF (I8T81_03755).
(4) (Z)-But-2-ene-1,2,3-tricarboxylate <=> (2S,3R)-3-Hydroxybutane-1,2,3-tricarboxylate. (2S,3R)-3-Hydroxybutane-1,2,3-tricarboxylate <=> (Z)-But-2-ene-1,2,3-tricarboxylate + H2O (R04425, EC 4.2.1.99). Catalysed by aconitate hydratase 2 / 2-methylisocitrate dehydratase: I8T81_07095; aconitate hydratase A / 2-methylisocitrate dehydratase: acnA (I8T81_16060).
(5) (2S,3R)-3-Hydroxybutane-1,2,3-tricarboxylate <=> Succinate. (2S,3R)-3-Hydroxybutane-1,2,3-tricarboxylate <=> Pyruvate + Succinate (R00409, EC 4.1.3.30). Catalysed by isocitrate/methylisocitrate lyase: I8T81_13980; methylisocitrate lyase: prpB (I8T81_18360).
(6) Succinate <=> Fumarate. Quinone + Succinate <=> Hydroquinone + Fumarate (R02164, EC 1.3.5.1). Catalysed by succinate dehydrogenase flavoprotein subunit: I8T81_04020; succinate dehydrogenase iron-sulfur subunit: I8T81_04025; succinate dehydrogenase cytochrome b subunit: sdhC (I8T81_04010); succinate dehydrogenase membrane anchor subunit: sdhD (I8T81_04015).
(7) Fumarate <=> (S)-Malate. (S)-Malate <=> Fumarate + H2O (R01082, EC 4.2.1.2). Catalysed by fumarate hydratase, class I: I8T81_16315; fumarate hydratase, class II: fumC (I8T81_07770).
(8) (S)-Malate <=> Oxaloacetate. (S)-Malate + NAD+ <=> Oxaloacetate + NADH + H+ (R00342, EC 1.1.1.37). Catalysed by malate dehydrogenase: I8T81_02540. Alternatively: (S)-Malate + Quinone <=> Oxaloacetate + Hydroquinone (R00361, EC 1.1.5.4). Catalysed by malate dehydrogenase (quinone): mqo (I8T81_14385).

[Pentose phosphate pathway, non-oxidative phase, fructose-6P => ribose-5P (module M00007, complete in this genome)]
(1) D-Fructose 6-phosphate + D-Glyceraldehyde 3-phosphate <=> D-Erythrose 4-phosphate + D-Xylulose 5-phosphate (R01067, EC 2.2.1.1). Catalysed by transketolase: tkt (I8T81_10945).
(2) D-Erythrose 4-phosphate + D-Fructose 6-phosphate <=> Sedoheptulose 7-phosphate + D-Glyceraldehyde 3-phosphate. Sedoheptulose 7-phosphate + D-Glyceraldehyde 3-phosphate <=> D-Erythrose 4-phosphate + D-Fructose 6-phosphate (R08575, EC 2.2.1.2). Catalysed by transaldolase: tal (I8T81_07470).
(3) Sedoheptulose 7-phosphate + D-Glyceraldehyde 3-phosphate <=> D-Ribose 5-phosphate + D-Xylulose 5-phosphate (R01641, EC 2.2.1.1). Catalysed by transketolase: tkt.
(4) D-Xylulose 5-phosphate <=> D-Ribulose 5-phosphate. D-Ribulose 5-phosphate <=> D-Xylulose 5-phosphate (R01529, EC 5.1.3.1). Catalysed by ribulose-phosphate 3-epimerase: rpe (I8T81_15580).
(5) D-Ribulose 5-phosphate <=> D-Ribose 5-phosphate. D-Ribose 5-phosphate <=> D-Ribulose 5-phosphate (R01056, EC 5.3.1.6). Catalysed by ribose 5-phosphate isomerase A: rpiA (I8T81_08170).

[Catechol ortho-cleavage, catechol => 3-oxoadipate (module M00568, complete in this genome)]
(1) Catechol <=> cis,cis-Muconate. Catechol + Oxygen <=> cis,cis-Muconate (R00817, EC 1.13.11.1). Catalysed by catechol 1,2-dioxygenase: catA (I8T81_08775).
(2) cis,cis-Muconate <=> (S)-5-Oxo-2,5-dihydrofuran-2-acetate (R06989, EC 5.5.1.1). Catalysed by muconate cycloisomerase: I8T81_08785.
(3) (S)-5-Oxo-2,5-dihydrofuran-2-acetate <=> 2-Oxo-2,3-dihydrofuran-5-acetate (R06990, EC 5.3.3.4). Catalysed by muconolactone D-isomerase: catC (I8T81_08780), catC (I8T81_09395).
(4) 2-Oxo-2,3-dihydrofuran-5-acetate <=> 3-Oxoadipate. 2-Oxo-2,3-dihydrofuran-5-acetate + H2O <=> 3-Oxoadipate (R02991, EC 3.1.1.24). Catalysed by 3-oxoadipate enol-lactonase: pcaD (I8T81_08310), pcaD (I8T81_08755).

[Benzene degradation, benzene => catechol (module M00548, complete in this genome)]
(1) Benzene <=> Phenol. Benzene + Oxygen + NADH + H+ <=> Phenol + NAD+ + H2O (R10042, EC 1.14.13.244). Catalysed by phenol/toluene 2-monooxygenase (NADH) P3/A3: I8T81_12970; phenol/toluene 2-monooxygenase (NADH) P1/A1: I8T81_12960; phenol/toluene 2-monooxygenase (NADH) P2/A2: I8T81_12965; phenol/toluene 2-monooxygenase (NADH) P4/A4: I8T81_12975; phenol/toluene 2-monooxygenase (NADH) P5/A5: I8T81_12980; phenol/toluene 2-monooxygenase (NADH) P0/A0: I8T81_12955.
(2) Phenol <=> Catechol. Phenol + Oxygen + NADH + H+ <=> Catechol + NAD+ + H2O (R10043, EC 1.14.13.244). Catalysed by phenol/toluene 2-monooxygenase (NADH) P3/A3: I8T81_12970; phenol/toluene 2-monooxygenase (NADH) P1/A1: I8T81_12960; phenol/toluene 2-monooxygenase (NADH) P2/A2: I8T81_12965; phenol/toluene 2-monooxygenase (NADH) P4/A4: I8T81_12975; phenol/toluene 2-monooxygenase (NADH) P5/A5: I8T81_12980; phenol/toluene 2-monooxygenase (NADH) P0/A0: I8T81_12955.

[Anthranilate degradation, anthranilate => catechol (module M00637, complete in this genome)]
(1) Anthranilate <=> Catechol. Anthranilate + Oxygen + NADH + H+ <=> Catechol + Ammonia + CO2 + NAD+ (R00823, EC 1.14.12.1). Catalysed by anthranilate 1,2-dioxygenase (deaminating, decarboxylating) large subunit: antA (I8T81_09920); anthranilate 1,2-dioxygenase (deaminating, decarboxylating) small subunit: antB (I8T81_09925); anthranilate 1,2-dioxygenase reductase component: antC (I8T81_09930). Alternatively: Anthranilate + Oxygen + NADPH + H+ <=> Catechol + Ammonia + CO2 + NADP+ (R00825, EC 1.14.12.1). Catalysed by anthranilate 1,2-dioxygenase (deaminating, decarboxylating) large subunit: antA; anthranilate 1,2-dioxygenase (deaminating, decarboxylating) small subunit: antB; anthranilate 1,2-dioxygenase reductase component: antC.

[Phosphate acetyltransferase-acetate kinase pathway, acetyl-CoA => acetate (module M00579, complete in this genome)]
(1) Acetyl-CoA <=> Acetyl phosphate. Acetyl-CoA + Orthophosphate <=> CoA + Acetyl phosphate (R00230, EC 2.3.1.8). Catalysed by phosphate acetyltransferase: pta (I8T81_16310).
(2) Acetyl phosphate <=> Acetate. ATP + Acetate <=> ADP + Acetyl phosphate (R00315, EC 2.7.2.1). Catalysed by acetate kinase: I8T81_16305.

[Reductive pentose phosphate cycle (Calvin cycle) (module M00165, partly present)]
(1) CO2 + D-Ribulose 1,5-bisphosphate <=> 3-Phospho-D-glycerate. Reaction R00024. No gene is listed for this step.
(2) 3-Phospho-D-glycerate <=> 3-Phospho-D-glyceroyl phosphate. ATP + 3-Phospho-D-glycerate <=> ADP + 3-Phospho-D-glyceroyl phosphate (R01512, EC 2.7.2.3). Catalysed by phosphoglycerate kinase: I8T81_10820.
(3) 3-Phospho-D-glyceroyl phosphate <=> D-Glyceraldehyde 3-phosphate. D-Glyceraldehyde 3-phosphate + Orthophosphate + NAD+ <=> 3-Phospho-D-glyceroyl phosphate + NADH + H+ (R01061, EC 1.2.1.12). Catalysed by glyceraldehyde 3-phosphate dehydrogenase (phosphorylating): I8T81_05065, I8T81_13215.
(4) D-Glyceraldehyde 3-phosphate <=> Glycerone phosphate (R01015, EC 5.3.1.1). Catalysed by triosephosphate isomerase (TIM): I8T81_17105.
(5) D-Glyceraldehyde 3-phosphate + Glycerone phosphate <=> D-Fructose 1,6-bisphosphate. D-Fructose 1,6-bisphosphate <=> Glycerone phosphate + D-Glyceraldehyde 3-phosphate (R01068, EC 4.1.2.13). Catalysed by fructose-bisphosphate aldolase, class II: I8T81_10810.
(6) D-Fructose 1,6-bisphosphate <=> D-Fructose 6-phosphate. D-Fructose 1,6-bisphosphate + H2O <=> D-Fructose 6-phosphate + Orthophosphate (R00762, EC 3.1.3.11). Catalysed by fructose-1,6-bisphosphatase I: I8T81_04735.
(7) D-Fructose 6-phosphate + D-Glyceraldehyde 3-phosphate <=> D-Erythrose 4-phosphate + D-Xylulose 5-phosphate. Reaction R01067 (tkt), as in step 1 of module M00007.
(8) D-Erythrose 4-phosphate + Glycerone phosphate <=> Sedoheptulose 1,7-bisphosphate. Sedoheptulose 1,7-bisphosphate <=> Glycerone phosphate + D-Erythrose 4-phosphate (R01829, EC 4.1.2.13). Catalysed by fructose-bisphosphate aldolase, class II: I8T81_10810.
(9) From the product of step 7: D-Erythrose 4-phosphate + D-Fructose 6-phosphate <=> Sedoheptulose 7-phosphate + D-Glyceraldehyde 3-phosphate. Reaction R08575 (tal), as in step 2 of module M00007.
(10) From the product of step 8: Sedoheptulose 1,7-bisphosphate <=> Sedoheptulose 7-phosphate. Reaction R01845. No gene is listed for this step.
(11) Sedoheptulose 7-phosphate + D-Glyceraldehyde 3-phosphate <=> D-Ribose 5-phosphate + D-Xylulose 5-phosphate. Reaction R01641 (tkt), as in step 3 of module M00007.
(12) D-Ribose 5-phosphate <=> D-Ribulose 5-phosphate. Reaction R01056 (rpiA), as in step 5 of module M00007.
(13) From the product of step 11: D-Xylulose 5-phosphate <=> D-Ribulose 5-phosphate. Reaction R01529 (rpe), as in step 4 of module M00007.
(14) D-Ribulose 5-phosphate <=> D-Ribulose 1,5-bisphosphate. Reaction R01523. No gene is listed for this step.

[Reductive citrate cycle (Arnon-Buchanan cycle) (module M00173, partly present)]
(1) Acetyl-CoA <=> Pyruvate. Reaction R01196 or R10866. No gene is listed for this step.
(2) Pyruvate <=> Phosphoenolpyruvate. ATP + Pyruvate + H2O <=> AMP + Phosphoenolpyruvate + Orthophosphate (R00199, EC 2.7.9.2). Catalysed by pyruvate, water dikinase: ppsA (I8T81_06915).
(3) Phosphoenolpyruvate <=> Oxaloacetate. Orthophosphate + Oxaloacetate <=> H2O + Phosphoenolpyruvate + CO2 (R00345, EC 4.1.1.31). Catalysed by phosphoenolpyruvate carboxylase: ppc (I8T81_00155).
- Alternative to steps 2-3: Pyruvate <=> Oxaloacetate. ATP + Pyruvate + HCO3- <=> ADP + Orthophosphate + Oxaloacetate (R00344, EC 6.4.1.1). Catalysed by pyruvate carboxylase: I8T81_08530.
(4) Oxaloacetate <=> (S)-Malate. Reaction R00342 (I8T81_02540), as in step 8 of module M00982.
(5) (S)-Malate <=> Fumarate. Reaction R01082 (I8T81_16315, fumC), as in step 7 of module M00982.
(6) Fumarate <=> Succinate. Reaction R02164 (I8T81_04020, I8T81_04025, sdhC, sdhD), as in step 6 of module M00982.
(7) Succinate <=> Succinyl-CoA. ATP + Succinate + CoA <=> ADP + Orthophosphate + Succinyl-CoA (R00405, EC 6.2.1.5). Catalysed by succinyl-CoA synthetase alpha subunit: sucD (I8T81_04060); succinyl-CoA synthetase beta subunit: sucC (I8T81_04055).
(8) Succinyl-CoA <=> 2-Oxoglutarate. Reaction R01197. No gene is listed for this step.
(9) 2-Oxoglutarate <=> Isocitrate. Isocitrate + NADP+ <=> 2-Oxoglutarate + CO2 + NADPH + H+ (R00267, EC 1.1.1.42). Catalysed by isocitrate dehydrogenase: I8T81_05175, icd (I8T81_05185).
(10) Isocitrate <=> cis-Aconitate. Isocitrate <=> cis-Aconitate + H2O (R01900, EC 4.2.1.3). Catalysed by aconitate hydratase 2 / 2-methylisocitrate dehydratase: I8T81_07095; aconitate hydratase A / 2-methylisocitrate dehydratase: acnA.
(11) cis-Aconitate <=> Citrate. Citrate <=> cis-Aconitate + H2O (R01325, EC 4.2.1.3). Catalysed by aconitate hydratase 2 / 2-methylisocitrate dehydratase: I8T81_07095; aconitate hydratase A / 2-methylisocitrate dehydratase: acnA.
(12) Citrate <=> (3S)-Citryl-CoA. Reaction R01322. No gene is listed for this step.
(13) (3S)-Citryl-CoA <=> Oxaloacetate + Acetyl-CoA. Reaction R00354. No gene is listed for this step.

[Phenylacetate degradation, phenylaxetate => acetyl-CoA/succinyl-CoA (module M00878, partly present)]
(1) Phenylacetic acid <=> Phenylacetyl-CoA. ATP + Phenylacetic acid + CoA <=> AMP + Diphosphate + Phenylacetyl-CoA (R02539, EC 6.2.1.30). Catalysed by phenylacetate-CoA ligase: paaF (I8T81_12030).
(2) Phenylacetyl-CoA <=> 2-(1,2-Epoxy-1,2-dihydrophenyl)acetyl-CoA. Phenylacetyl-CoA + Oxygen + NADPH + H+ <=> 2-(1,2-Epoxy-1,2-dihydrophenyl)acetyl-CoA + H2O + NADP+ (R09838, EC 1.14.13.149). Catalysed by ring-1,2-phenylacetyl-CoA epoxidase subunit PaaA: paaA (I8T81_12075); ring-1,2-phenylacetyl-CoA epoxidase subunit PaaB: paaB (I8T81_12070); ring-1,2-phenylacetyl-CoA epoxidase subunit PaaC: paaC (I8T81_12065); ring-1,2-phenylacetyl-CoA epoxidase subunit PaaD: paaJ (I8T81_12060); ring-1,2-phenylacetyl-CoA epoxidase subunit PaaE: paaK (I8T81_12055).
(3) 2-(1,2-Epoxy-1,2-dihydrophenyl)acetyl-CoA <=> 2-Oxepin-2(3H)-ylideneacetyl-CoA (R09837, EC 5.3.3.18). Catalysed by 2-(1,2-epoxy-1,2-dihydrophenyl)acetyl-CoA isomerase: I8T81_12045.
(4) 2-Oxepin-2(3H)-ylideneacetyl-CoA <=> 3-Oxo-5,6-dehydrosuberyl-CoA semialdehyde. 2-Oxepin-2(3H)-ylideneacetyl-CoA + H2O <=> 3-Oxo-5,6-dehydrosuberyl-CoA semialdehyde (R09836, EC 3.3.2.12). Catalysed by oxepin-CoA hydrolase / 3-oxo-5,6-dehydrosuberyl-CoA semialdehyde dehydrogenase: paaZ (I8T81_12080).
(5) 3-Oxo-5,6-dehydrosuberyl-CoA semialdehyde <=> 3-Oxo-5,6-dehydrosuberyl-CoA. 3-Oxo-5,6-dehydrosuberyl-CoA semialdehyde + NADP+ + H2O <=> 3-Oxo-5,6-dehydrosuberyl-CoA + NADPH + H+ (R09820, EC 1.2.1.91). Catalysed by oxepin-CoA hydrolase / 3-oxo-5,6-dehydrosuberyl-CoA semialdehyde dehydrogenase: paaZ.
(6) 3-Oxo-5,6-dehydrosuberyl-CoA <=> 5-Carboxy-2-pentenoyl-CoA. 3-Oxo-5,6-dehydrosuberyl-CoA + CoA <=> 5-Carboxy-2-pentenoyl-CoA + Acetyl-CoA (R09839, EC 2.3.1.223). Catalysed by 2-(1,2-epoxy-1,2-dihydrophenyl)acetyl-CoA isomerase: I8T81_12045.
(7) 5-Carboxy-2-pentenoyl-CoA <=> (3S)-3-Hydroxyadipyl-CoA. 5-Carboxy-2-pentenoyl-CoA + H2O <=> (3S)-3-Hydroxyadipyl-CoA (R06942, EC 4.2.1.17). Catalysed by enoyl-CoA hydratase: I8T81_11765, I8T81_12050, I8T81_18165; 3-hydroxyacyl-CoA dehydrogenase / enoyl-CoA hydratase / 3-hydroxybutyryl-CoA epimerase: I8T81_03235; 3-hydroxyacyl-CoA dehydrogenase / enoyl-CoA hydratase / 3-hydroxybutyryl-CoA epimerase / enoyl-CoA isomerase: fadB (I8T81_17215).
(8) (3S)-3-Hydroxyadipyl-CoA <=> 3-Oxoadipyl-CoA. (3S)-3-Hydroxyadipyl-CoA + NAD+ <=> 3-Oxoadipyl-CoA + NADH + H+ (R06941, EC 1.1.1.157, 1.1.1.35). Catalysed by 3-hydroxybutyryl-CoA dehydrogenase: I8T81_11775, I8T81_12040; 3-hydroxyacyl-CoA dehydrogenase / enoyl-CoA hydratase / 3-hydroxybutyryl-CoA epimerase: I8T81_03235; 3-hydroxyacyl-CoA dehydrogenase / enoyl-CoA hydratase / 3-hydroxybutyryl-CoA epimerase / enoyl-CoA isomerase: fadB.
(9) 3-Oxoadipyl-CoA <=> Succinyl-CoA. Succinyl-CoA + Acetyl-CoA <=> CoA + 3-Oxoadipyl-CoA (R00829, EC 2.3.1.16, 2.3.1.174). Catalysed by acetyl-CoA acyltransferase: fadA (I8T81_17220); 3-oxoadipyl-CoA thiolase: pcaF (I8T81_08300), pcaF (I8T81_08760), pcaF (I8T81_09390), pcaF (I8T81_12035).

[Pentose phosphate pathway (Pentose phosphate cycle) (module M00004, partly present)]
(1) beta-D-Glucose 6-phosphate <=> D-Glucono-1,5-lactone 6-phosphate. Reaction R02736 or R10907. No gene is listed for this step.
(2) D-Glucono-1,5-lactone 6-phosphate <=> 6-Phospho-D-gluconate. D-Glucono-1,5-lactone 6-phosphate + H2O <=> 6-Phospho-D-gluconate (R02035, EC 3.1.1.31). Catalysed by 6-phosphogluconolactonase: I8T81_07085.
(3) 6-Phospho-D-gluconate <=> D-Ribulose 5-phosphate. Reaction R01528 or R10221. No gene is listed for this step.
(4) D-Ribulose 5-phosphate <=> D-Xylulose 5-phosphate. Reaction R01529 (rpe), as in step 4 of module M00007.
(5) From the product of step 3: D-Ribulose 5-phosphate <=> D-Ribose 5-phosphate. Reaction R01056 (rpiA), as in step 5 of module M00007.
(6) D-Ribose 5-phosphate + D-Xylulose 5-phosphate <=> Sedoheptulose 7-phosphate + D-Glyceraldehyde 3-phosphate. Reaction R01641 (tkt), as in step 3 of module M00007.
(7) Sedoheptulose 7-phosphate + D-Glyceraldehyde 3-phosphate <=> D-Erythrose 4-phosphate + D-Fructose 6-phosphate. Reaction R08575 (tal), as in step 2 of module M00007.
(8) D-Erythrose 4-phosphate + D-Xylulose 5-phosphate <=> D-Fructose 6-phosphate + D-Glyceraldehyde 3-phosphate. Reaction R01067 (tkt), as in step 1 of module M00007.
(9) D-Fructose 6-phosphate <=> alpha-D-Glucose 6-phosphate. alpha-D-Glucose 6-phosphate <=> D-Fructose 6-phosphate (R13199, EC 5.3.1.9). Catalysed by glucose-6-phosphate isomerase: pgi (I8T81_18405).
(10) alpha-D-Glucose 6-phosphate <=> beta-D-Glucose 6-phosphate (R02739, EC 5.3.1.9). Catalysed by glucose-6-phosphate isomerase: pgi.

[Lysine degradation, bacteria, L-lysine => glutarate => succinate/acetyl-CoA (module M00957, partly present)]
(1) L-Lysine <=> 5-Aminopentanamide. Reaction R00449. No gene is listed for this step.
(2) 5-Aminopentanamide <=> 5-Aminopentanoate. Reaction R02273. No gene is listed for this step.
(3) 5-Aminopentanoate <=> 5-Oxopentanoate. 5-Aminopentanoate + 2-Oxoglutarate <=> 5-Oxopentanoate + L-Glutamate (R02274, EC 2.6.1.48). Catalysed by 4-aminobutyrate aminotransferase / (S)-3-amino-2-methylpropionate transaminase / 5-aminovalerate transaminase: I8T81_12445.
(4) 5-Oxopentanoate <=> Glutarate. 5-Oxopentanoate + NAD+ + H2O <=> Glutarate + NADH + H+ (R02401, EC 1.2.1.20). Catalysed by succinate-semialdehyde dehydrogenase / glutarate-semialdehyde dehydrogenase: I8T81_01170, I8T81_14750.
(5) Glutarate + 2-Oxoglutarate <=> (S)-2-Hydroxyglutarate + Succinate. Reaction R12216. No gene is listed for this step.
(6) (S)-2-Hydroxyglutarate <=> 2-Oxoglutarate. Reaction R12217. No gene is listed for this step.
(7) From the product of step 4: Glutarate <=> Glutaryl-CoA. Glutarate + Succinyl-CoA <=> Glutaryl-CoA + Succinate (R13035, EC 2.8.3.-). Catalysed by glutaryl-CoA transferase: I8T81_11815, I8T81_15485.
(8) Glutaryl-CoA <=> Crotonoyl-CoA. Glutaryl-CoA + Electron-transferring flavoprotein <=> Crotonoyl-CoA + Reduced electron-transferring flavoprotein + CO2 (R02488, EC 1.3.8.6). Catalysed by glutaryl-CoA dehydrogenase: I8T81_15495.
(9) Crotonoyl-CoA <=> (S)-3-Hydroxybutanoyl-CoA. (S)-3-Hydroxybutanoyl-CoA <=> Crotonoyl-CoA + H2O (R03026, EC 4.2.1.17). Catalysed by enoyl-CoA hydratase: I8T81_11765, I8T81_12050, I8T81_18165; 3-hydroxyacyl-CoA dehydrogenase / enoyl-CoA hydratase / 3-hydroxybutyryl-CoA epimerase: I8T81_03235; 3-hydroxyacyl-CoA dehydrogenase / enoyl-CoA hydratase / 3-hydroxybutyryl-CoA epimerase / enoyl-CoA isomerase: fadB.
(10) (S)-3-Hydroxybutanoyl-CoA <=> Acetoacetyl-CoA. (S)-3-Hydroxybutanoyl-CoA + NAD+ <=> Acetoacetyl-CoA + NADH + H+ (R01975, EC 1.1.1.35). Catalysed by 3-hydroxyacyl-CoA dehydrogenase / enoyl-CoA hydratase / 3-hydroxybutyryl-CoA epimerase: I8T81_03235; 3-hydroxyacyl-CoA dehydrogenase / enoyl-CoA hydratase / 3-hydroxybutyryl-CoA epimerase / enoyl-CoA isomerase: fadB.
(11) Acetoacetyl-CoA <=> Acetyl-CoA. 2 Acetyl-CoA <=> CoA + Acetoacetyl-CoA (R00238, EC 2.3.1.16, 2.3.1.9). Catalysed by acetyl-CoA C-acetyltransferase: I8T81_03240, I8T81_03280, I8T81_07485, I8T81_10055; acetyl-CoA acyltransferase: fadA.

[Trans-cinnamate degradation, trans-cinnamate => acetyl-CoA (module M00545, partly present)]
(1) trans-Cinnamate <=> cis-3-(3-Carboxyethenyl)-3,5-cyclohexadiene-1,2-diol. trans-Cinnamate + Oxygen + NADH + H+ <=> cis-3-(3-Carboxyethenyl)-3,5-cyclohexadiene-1,2-diol + NAD+ (R06783, EC 1.14.12.19). Catalysed by 3-phenylpropionate/trans-cinnamate dioxygenase ferredoxin reductase component: I8T81_14245; 3-phenylpropionate/trans-cinnamate dioxygenase ferredoxin component: I8T81_06720.
(2) cis-3-(3-Carboxyethenyl)-3,5-cyclohexadiene-1,2-diol <=> trans-2,3-Dihydroxycinnamate. Reaction R06785. No gene is listed for this step.
(3) From the substrate of step 1: trans-Cinnamate => trans-3-Hydroxycinnamate. Reaction R06781. No gene is listed for this step.
(4) trans-3-Hydroxycinnamate <=> trans-2,3-Dihydroxycinnamate. trans-3-Hydroxycinnamate + Oxygen + NADH + H+ <=> trans-2,3-Dihydroxycinnamate + H2O + NAD+ (R06787, EC 1.14.13.127). Catalysed by 3-(3-hydroxy-phenyl)propionate hydroxylase: I8T81_09215.
(5) trans-2,3-Dihydroxycinnamate <=> 2-Hydroxy-6-ketononatrienedioate. Reaction R06788. No gene is listed for this step.
(6) 2-Hydroxy-6-ketononatrienedioate <=> 2-Hydroxy-2,4-pentadienoate. Reaction R06789. No gene is listed for this step.
(7) 2-Hydroxy-2,4-pentadienoate <=> 4-Hydroxy-2-oxopentanoate. 2-Hydroxy-2,4-pentadienoate + H2O <=> 4-Hydroxy-2-oxopentanoate (R02601, EC 4.2.1.80). Catalysed by 2-keto-4-pentenoate hydratase: I8T81_09220.
(8) 4-Hydroxy-2-oxopentanoate <=> Acetaldehyde. Acetaldehyde + Pyruvate <=> 4-Hydroxy-2-oxopentanoate (R00750, EC 4.1.3.39). Catalysed by 4-hydroxy 2-oxovalerate aldolase: dmpG (I8T81_09230).
(9) Acetaldehyde <=> Acetyl-CoA. Acetaldehyde + CoA + NAD+ <=> Acetyl-CoA + NADH + H+ (R00228, EC 1.2.1.10). Catalysed by acetaldehyde dehydrogenase: I8T81_09225.

[Ectoine biosynthesis, aspartate => ectoine (module M00033, partly present)]
(1) L-Aspartate <=> 4-Phospho-L-aspartate. ATP + L-Aspartate <=> ADP + 4-Phospho-L-aspartate (R00480, EC 2.7.2.4). Catalysed by aspartate kinase: I8T81_13225.
(2) 4-Phospho-L-aspartate <=> L-Aspartate 4-semialdehyde. L-Aspartate 4-semialdehyde + Orthophosphate + NADP+ <=> 4-Phospho-L-aspartate + NADPH + H+ (R02291, EC 1.2.1.11). Catalysed by aspartate-semialdehyde dehydrogenase: asd (I8T81_16585).
(3) L-Aspartate 4-semialdehyde <=> L-2,4-Diaminobutanoate. L-Glutamate + L-Aspartate 4-semialdehyde <=> 2-Oxoglutarate + L-2,4-Diaminobutanoate (R06977, EC 2.6.1.76). Catalysed by diaminobutyrate-2-oxoglutarate transaminase: I8T81_05305.
(4) L-2,4-Diaminobutanoate <=> N(gamma)-Acetyldiaminobutyrate. Reaction R06978. No gene is listed for this step.
(5) N(gamma)-Acetyldiaminobutyrate <=> Ectoine. Reaction R06979. No gene is listed for this step.

[Entner-Doudoroff pathway, glucose-6P => glyceraldehyde-3P + pyruvate (module M00008, partly present)]
(1) beta-D-Glucose 6-phosphate <=> D-Glucono-1,5-lactone 6-phosphate. Reaction R02736. No gene is listed for this step.
(2) D-Glucono-1,5-lactone 6-phosphate <=> 6-Phospho-D-gluconate. Reaction R02035 (I8T81_07085), as in step 2 of module M00004.
(3) 6-Phospho-D-gluconate <=> 2-Dehydro-3-deoxy-6-phospho-D-gluconate. 6-Phospho-D-gluconate <=> 2-Dehydro-3-deoxy-6-phospho-D-gluconate + H2O (R02036, EC 4.2.1.12). Catalysed by phosphogluconate dehydratase: I8T81_16300.
(4) 2-Dehydro-3-deoxy-6-phospho-D-gluconate <=> D-Glyceraldehyde 3-phosphate + Pyruvate (R05605, EC 4.1.2.14). Catalysed by 2-dehydro-3-deoxyphosphogluconate aldolase / (4S)-4-hydroxy-2-oxoglutarate aldolase: eda (I8T81_16295).

[Assimilatory sulfate reduction, sulfate => H2S (module M00176, partly present)]
(1) Sulfate <=> Adenylyl sulfate. ATP + Sulfate <=> Diphosphate + Adenylyl sulfate (R00529, EC 2.7.7.4). Catalysed by sulfate adenylyltransferase subunit 1: cysN (I8T81_14010); sulfate adenylyltransferase subunit 2: cysD (I8T81_14015).
(2) Adenylyl sulfate <=> 3'-Phosphoadenylyl sulfate. Reaction R00509. No gene is listed for this step.
(3) 3'-Phosphoadenylyl sulfate <=> Sulfite. Thioredoxin + 3'-Phosphoadenylyl sulfate <=> Thioredoxin disulfide + Sulfite + Adenosine 3',5'-bisphosphate (R02021, EC 1.8.4.8). Catalysed by phosphoadenosine phosphosulfate reductase: I8T81_03655.
(4) Sulfite <=> Hydrogen sulfide. Hydrogen sulfide + 3 NADP+ + 3 H2O <=> Sulfite + 3 NADPH + 3 H+ (R00858, EC 1.8.1.2). Catalysed by sulfite reductase (NADPH) flavoprotein alpha-component: I8T81_03525; sulfite reductase (NADPH) hemoprotein beta-component: I8T81_03265.
